PHAs Metabolism in an organism or community that the file does not name
Subsystem of SRR9219977.asm1 (Gibbons-Lab/2021_microbiome_course_data), a genome-scale metabolic model of an organism or community that the file does not name. It holds 82 reactions and 2 genes.
The model file names no subsystems; reactions are grouped by the subsystem or pathway that their identifiers have in BiGG, VMH, KEGG or MetaCyc, so a group may be only a fragment of its pathway.

1. 3R  3 Hydroxyacyl CoANADP oxidoreductase, EC 1.1.1.36
   3-Oxodecanoyl-CoA + H+ + Nicotinamide adenine dinucleotide phosphate - reduced ⇌ (R)-Hydroxydecanoyl-CoA + Nicotinamide adenine dinucleotide phosphate  (cytosol)
   Genes: k141_114_317

2. R hydroxy acyl CoA thioesterase  C100
   (R)-Hydroxydecanoyl-CoA + H2O → 3 hydroxydecanoic acid + Coenzyme A + H+  (cytosol)
   Genes: k141_448_71

3. 3R  3 Hydroxyacyl CoANADP oxidoreductase
   3 oxo 4Z decenoyl CoA + H+ + Nicotinamide adenine dinucleotide phosphate - reduced ⇌ 3 Hydroxy 4Z decenoyl CoA + Nicotinamide adenine dinucleotide phosphate  (cytosol)
   Genes: k141_114_317

4. 3 hydroxyacyl Coa dehydratase   R  3 hydroxy  4Z  decenyl CoA
   3 Hydroxy 4Z decenoyl CoA ⇌ 2 trans 4 cis decadienoyl CoA + H2O  (cytosol)

5. R hydroxy phenyl acyl CoA thioesterase  C101
   3 Hydroxy 4Z decenoyl CoA + H2O → 3 Hydroxy 4Z decenic acid + Coenzyme A + H+  (cytosol)
   Genes: k141_448_71

6. R 3 Hydroxyacid Acyl CoA Synthetase  C101
   3 Hydroxy 4Z decenic acid + ATP + Coenzyme A → 3 Hydroxy 4Z decenoyl CoA + AMP + Diphosphate  (cytosol)

7. R  Hydroxyacyl CoANADP oxidoreductase
   3-Oxododecanoyl-CoA + H+ + Nicotinamide adenine dinucleotide phosphate - reduced ⇌ (R)-3-Hydroxydodecanoyl-CoA + Nicotinamide adenine dinucleotide phosphate  (cytosol)
   Genes: k141_114_317

8. R hydroxy acyl CoA thioesterase  C120
   (R)-3-Hydroxydodecanoyl-CoA + H2O → 3 Hydroxydodecanoic acid + Coenzyme A + H+  (cytosol)
   Genes: k141_448_71

9. R 3 Hydroxyacid Acyl CoA Synthetase  C120
   3 Hydroxydodecanoic acid + ATP + Coenzyme A → (R)-3-Hydroxydodecanoyl-CoA + AMP + Diphosphate  (cytosol)

10. R  Hydroxyacyl CoANADP oxidoreductase
   3 oxo 5Z dodedecenyl CoA + H+ + Nicotinamide adenine dinucleotide phosphate - reduced ⇌ (R)-Hydroxydodecanoyl-5-en-CoA + Nicotinamide adenine dinucleotide phosphate  (cytosol)
   Genes: k141_114_317

11. 3 hydroxyacyl Coa dehydratase   3R  3 hydroxy  5Z  dodedecenyl CoA
   (R)-Hydroxydodecanoyl-5-en-CoA ⇌ Trans cis dodedeca 2 5 dienoyl CoA + H2O  (cytosol)

12. R hydroxy acyl CoA thioesterase  C121
   (R)-Hydroxydodecanoyl-5-en-CoA + H2O → 3 Hydroxydodecanoic 5 en acid + Coenzyme A + H+  (cytosol)
   Genes: k141_448_71

13. R 3 Hydroxyacid Acyl CoA Synthetase  C121
   3 Hydroxydodecanoic 5 en acid + ATP + Coenzyme A → (R)-Hydroxydodecanoyl-5-en-CoA + AMP + Diphosphate  (cytosol)

14. R  Hydroxyacyl CoANADP oxidoreductase
   3 oxo 6Z dodedecenyl CoA + H+ + Nicotinamide adenine dinucleotide phosphate - reduced ⇌ 3 hydroxy 6Z dodedecenyl CoA + Nicotinamide adenine dinucleotide phosphate  (cytosol)
   Genes: k141_114_317

15. 3 hydroxyacyl Coa dehydratase   R  3 hydroxy  6Z  dodedecenyl CoA
   3 hydroxy 6Z dodedecenyl CoA ⇌ Trans cis dodedec 2 6 dienoyl CoA + H2O  (cytosol)

16. R hydroxy acyl CoA thioesterase  C121d6
   3 hydroxy 6Z dodedecenyl CoA + H2O → 3 Hydroxydodecanoic 6 en acid + Coenzyme A + H+  (cytosol)
   Genes: k141_448_71

17. R 3 Hydroxyacid Acyl CoA Synthetase  C121d6
   3 Hydroxydodecanoic 6 en acid + ATP + Coenzyme A → 3 hydroxy 6Z dodedecenyl CoA + AMP + Diphosphate  (cytosol)

18. 3R  3 Hydroxyacyl CoANADP oxidoreductase, EC 1.1.1.36
   3-Oxotetradecanoyl-CoA + H+ + Nicotinamide adenine dinucleotide phosphate - reduced ⇌ (R)-3-hydroxytetradecanoyl-coa + Nicotinamide adenine dinucleotide phosphate  (cytosol)
   Genes: k141_114_317

19. R hydroxy acyl CoA thioesterase  C140
   (R)-3-hydroxytetradecanoyl-coa + H2O → 3 Hydroxytetradecanoic acid + Coenzyme A + H+  (cytosol)
   Genes: k141_448_71

20. R  Hydroxyacyl CoANADP oxidoreductase
   3 oxo 5Z tetradecenyl CoA + H+ + Nicotinamide adenine dinucleotide phosphate - reduced ⇌ 3 hydroxy 5Z tetradecenyl CoA + Nicotinamide adenine dinucleotide phosphate  (cytosol)
   Genes: k141_114_317

21. 3 hydroxyacyl Coa dehydratase   3R  3 hydroxy  5Z  tetradecenyl CoA
   3 hydroxy 5Z tetradecenyl CoA ⇌ H2O + Trans cis tetradeca 2 5 dienoyl CoA  (cytosol)

22. R hydroxy acyl CoA thioesterase  C141
   3 hydroxy 5Z tetradecenyl CoA + H2O → 3 hydroxy 5Z tetradecenic acid + Coenzyme A + H+  (cytosol)
   Genes: k141_448_71

23. R 3 Hydroxyacid Acyl CoA Synthetase  C141
   3 hydroxy 5Z tetradecenic acid + ATP + Coenzyme A → 3 hydroxy 5Z tetradecenyl CoA + AMP + Diphosphate  (cytosol)

24. R  Hydroxyacyl CoANADP oxidoreductase
   3 oxo 7Z tetradecenyl CoA + H+ + Nicotinamide adenine dinucleotide phosphate - reduced ⇌ (R)-3-hydroxy-cis-myristol-7-eoyl-CoA + Nicotinamide adenine dinucleotide phosphate  (cytosol)
   Genes: k141_114_317

25. 3 hydroxyacyl Coa dehydratase   3R  3 hydroxy  7Z  tetradecenyl CoA
   (R)-3-hydroxy-cis-myristol-7-eoyl-CoA ⇌ H2O + Trans cis tetradeca 2 7 dienoyl CoA  (cytosol)

26. R hydroxy acyl CoA thioesterase  C141
   (R)-3-hydroxy-cis-myristol-7-eoyl-CoA + H2O → 3 hydroxy cis myristol 7 en + Coenzyme A + H+  (cytosol)
   Genes: k141_448_71

27. R 3 Hydroxyacid Acyl CoA Synthetase  C141
   3 hydroxy cis myristol 7 en + ATP + Coenzyme A → (R)-3-hydroxy-cis-myristol-7-eoyl-CoA + AMP + Diphosphate  (cytosol)

28. R  Hydroxyacyl CoANADP oxidoreductase
   3 oxo 5Z 8Z tetradec dienyl CoA + H+ + Nicotinamide adenine dinucleotide phosphate - reduced ⇌ 3 hydroxy 5Z 8Z tetradecedienyl CoA + Nicotinamide adenine dinucleotide phosphate  (cytosol)
   Genes: k141_114_317

29. 3 hydroxyacyl Coa dehydratase   3R  3 hydroxy 5Z 8Z  tetradecedienyl CoA
   3 hydroxy 5Z 8Z tetradecedienyl CoA ⇌ H2O + Trans cis cis tetradec 2 5 8 trienoyl CoA  (cytosol)

30. R hydroxy acyl CoA thioesterase  C142
   3 hydroxy 5Z 8Z tetradecedienyl CoA + H2O → 3 hydroxy 5Z 8Z tetradecedienic acid + Coenzyme A + H+  (cytosol)
   Genes: k141_448_71

31. R 3 Hydroxyacid Acyl CoA Synthetase  C142
   3 hydroxy 5Z 8Z tetradecedienic acid + ATP + Coenzyme A → 3 hydroxy 5Z 8Z tetradecedienyl CoA + AMP + Diphosphate  (cytosol)

32. 3R  3 Hydroxyacyl CoANADP oxidoreductase, EC 1.1.1.36
   3-Oxohexanoyl-CoA + H+ + Nicotinamide adenine dinucleotide phosphate - reduced ⇌ (R)-Hydroxyhexanoyl-CoA + Nicotinamide adenine dinucleotide phosphate  (cytosol)
   Genes: k141_114_317

33. R hydroxy acyl CoA thioesterase  C60
   (R)-Hydroxyhexanoyl-CoA + H2O → 3 hydroxyhexanoic acid + Coenzyme A + H+  (cytosol)
   Genes: k141_448_71

34. R 3 Hydroxyacid Acyl CoA Synthetase  C60
   3 hydroxyhexanoic acid + ATP + Coenzyme A → (R)-Hydroxyhexanoyl-CoA + AMP + Diphosphate  (cytosol)

35. 3R  3 Hydroxyacyl CoANADP oxidoreductase
   3 oxoheptanoyl CoA + H+ + Nicotinamide adenine dinucleotide phosphate - reduced ⇌ 3 Hydroxyheptanoyl CoA + Nicotinamide adenine dinucleotide phosphate  (cytosol)
   Genes: k141_114_317

36. 3 hydroxyacyl Coa dehydratase   3R  3 hydroxyheptanoyl CoA
   3 Hydroxyheptanoyl CoA ⇌ H2O + Hep 2 enoyl CoA  (cytosol)

37. R hydroxy acyl CoA thioesterase  C70
   3 Hydroxyheptanoyl CoA + H2O → 3 hydroxyheptanoic acid + Coenzyme A + H+  (cytosol)
   Genes: k141_448_71

38. R 3 Hydroxyacid Acyl CoA Synthetase  C70
   3 hydroxyheptanoic acid + ATP + Coenzyme A → 3 Hydroxyheptanoyl CoA + AMP + Diphosphate  (cytosol)

39. 3R  3 Hydroxyacyl CoANADP oxidoreductase, EC 1.1.1.36
   3-Oxooctanoyl-CoA + H+ + Nicotinamide adenine dinucleotide phosphate - reduced ⇌ (R)-Hydroxyoctanoyl-CoA + Nicotinamide adenine dinucleotide phosphate  (cytosol)
   Genes: k141_114_317

40. R hydroxy acyl CoA thioesterase  C80
   (R)-Hydroxyoctanoyl-CoA + H2O → 3 hydroxyoctanoic acid + Coenzyme A + H+  (cytosol)
   Genes: k141_448_71

41. 3R  3 Hydroxyacyl CoANADP oxidoreductase
   3 Oxononanoyl CoA + H+ + Nicotinamide adenine dinucleotide phosphate - reduced ⇌ 3 Hydroxynonanoyl CoA + Nicotinamide adenine dinucleotide phosphate  (cytosol)
   Genes: k141_114_317

42. 3 hydroxyacyl Coa dehydratase   3R  3 hydroxynonanoyl CoA
   3 Hydroxynonanoyl CoA ⇌ H2O + Nona 2 enoyl CoA  (cytosol)

43. R hydroxy acyl CoA thioesterase  C90
   3 Hydroxynonanoyl CoA + H2O → 3 hydroxynonanoic acid + Coenzyme A + H+  (cytosol)
   Genes: k141_448_71

44. R 3 Hydroxyacid Acyl CoA Synthetase  C90
   3 hydroxynonanoic acid + ATP + Coenzyme A → 3 Hydroxynonanoyl CoA + AMP + Diphosphate  (cytosol)

45. R  Hydroxyacyl CoANADP oxidoreductase
   3 Oxophenyldecanoyl CoA + H+ + Nicotinamide adenine dinucleotide phosphate - reduced ⇌ 3 Hydroxyphenyldecanoyl CoA + Nicotinamide adenine dinucleotide phosphate  (cytosol)
   Genes: k141_114_317

46. 3 hydroxyacyl Coa dehydratase   3R  3 hydroxyphenyldecanoyl CoA
   3 Hydroxyphenyldecanoyl CoA ⇌ H2O + Phenyl deca 2 enoyl CoA  (cytosol)

47. R hydroxy phenyl acyl CoA thioesterase  Phenyl C100
   3 Hydroxyphenyldecanoyl CoA + H2O → 3 Hydroxy 10 phenyldecanoic acid + Coenzyme A + H+  (cytosol)
   Genes: k141_448_71

48. R 3 Hydroxyacid Acyl CoA Synthetase  Phenyl C100
   3 Hydroxy 10 phenyldecanoic acid + ATP + Coenzyme A → 3 Hydroxyphenyldecanoyl CoA + AMP + Diphosphate  (cytosol)

49. R  Hydroxyacyl CoANADP oxidoreductase
   3 Oxophenylbutanoyl CoA + H+ + Nicotinamide adenine dinucleotide phosphate - reduced ⇌ 3 Hydroxyphenylbutanoyl CoA + Nicotinamide adenine dinucleotide phosphate  (cytosol)
   Genes: k141_114_317

50. 3 hydroxyacyl Coa dehydratase   3R  3 hydroxyphenylbutanoyl CoA
   3 Hydroxyphenylbutanoyl CoA ⇌ H2O + 4 Phenyl but 2 enoyl CoA  (cytosol)

51. R hydroxy phenyl acyl CoA thioesterase  Phenyl C40
   3 Hydroxyphenylbutanoyl CoA + H2O → 3 Hydroxyphenylbutanoic acid + Coenzyme A + H+  (cytosol)
   Genes: k141_448_71

52. R 3 Hydroxyacid Acyl CoA Synthetase  Phenyl C40
   3 Hydroxyphenylbutanoic acid + ATP + Coenzyme A → 3 Hydroxyphenylbutanoyl CoA + AMP + Diphosphate  (cytosol)

53. R  Hydroxyacyl CoANADP oxidoreductase
   3 Oxophenylpentanoyl CoA + H+ + Nicotinamide adenine dinucleotide phosphate - reduced ⇌ 3 Hydroxyphenylpentanoyl CoA + Nicotinamide adenine dinucleotide phosphate  (cytosol)
   Genes: k141_114_317

54. 3 hydroxyacyl Coa dehydratase   3R  3 hydroxyphenylpentanoyl CoA
   3 Hydroxyphenylpentanoyl CoA ⇌ H2O + Phenyl pent 2 enoyl CoA  (cytosol)

55. R hydroxy phenyl acyl CoA thioesterase  Phenyl C50
   3 Hydroxyphenylpentanoyl CoA + H2O → 3 Hydroxy 5 phenylpentanoic acic + Coenzyme A + H+  (cytosol)
   Genes: k141_448_71

56. R 3 Hydroxyacid Acyl CoA Synthetase  Phenyl C50
   3 Hydroxy 5 phenylpentanoic acic + ATP + Coenzyme A → 3 Hydroxyphenylpentanoyl CoA + AMP + Diphosphate  (cytosol)

57. R  Hydroxyacyl CoANADP oxidoreductase
   3 Oxophenylhexanoyl CoA + H+ + Nicotinamide adenine dinucleotide phosphate - reduced ⇌ 3 Hydroxyphenylhexanoyl CoA + Nicotinamide adenine dinucleotide phosphate  (cytosol)
   Genes: k141_114_317

58. 3 hydroxyacyl Coa dehydratase   3R  3 hydroxyphenylhexanoyl CoA
   3 Hydroxyphenylhexanoyl CoA ⇌ H2O + Phenyl hexa 2 enoyl CoA  (cytosol)

59. R hydroxy phenyl acyl CoA thioesterase  Phenyl C60
   3 Hydroxyphenylhexanoyl CoA + H2O → 3 Hydroxy 6 phenylhexanoic acid + Coenzyme A + H+  (cytosol)
   Genes: k141_448_71

60. R 3 Hydroxyacid Acyl CoA Synthetase  Phenyl C60
   3 Hydroxy 6 phenylhexanoic acid + ATP + Coenzyme A → 3 Hydroxyphenylhexanoyl CoA + AMP + Diphosphate  (cytosol)

61. R  Hydroxyacyl CoANADP oxidoreductase
   3 Oxophenylheptanoyl CoA + H+ + Nicotinamide adenine dinucleotide phosphate - reduced ⇌ 3 Hydroxyphenylheptanoyl CoA + Nicotinamide adenine dinucleotide phosphate  (cytosol)
   Genes: k141_114_317

62. 3 hydroxyacyl Coa dehydratase   3R  3 hydroxyphenylheptanoyl CoA
   3 Hydroxyphenylheptanoyl CoA ⇌ H2O + Phenyl hepta 2 enoyl CoA  (cytosol)

63. R hydroxy phenyl acyl CoA thioesterase  Phenyl C70
   3 Hydroxyphenylheptanoyl CoA + H2O → 3 Hydroxy 7 phenylheptanoic acid + Coenzyme A + H+  (cytosol)
   Genes: k141_448_71

64. R 3 Hydroxyacid Acyl CoA Synthetase  Phenyl C70
   3 Hydroxy 7 phenylheptanoic acid + ATP + Coenzyme A → 3 Hydroxyphenylheptanoyl CoA + AMP + Diphosphate  (cytosol)

65. R  Hydroxyacyl CoANADP oxidoreductase
   3 Oxophenyloctanoyl CoA + H+ + Nicotinamide adenine dinucleotide phosphate - reduced ⇌ 3 Hydroxyphenyloctanoyl CoA + Nicotinamide adenine dinucleotide phosphate  (cytosol)
   Genes: k141_114_317

66. 3 hydroxyacyl Coa dehydratase   3R  3 hydroxyphenyloctanoyl CoA
   3 Hydroxyphenyloctanoyl CoA ⇌ H2O + Phenyl octa 2 enoyl CoA  (cytosol)

67. R hydroxy phenyl acyl CoA thioesterase  Phenyl C80
   3 Hydroxyphenyloctanoyl CoA + H2O → 3 Hydroxy 8 phenyloctanoic acid + Coenzyme A + H+  (cytosol)
   Genes: k141_448_71

68. R 3 Hydroxyacid Acyl CoA Synthetase  Phenyl C80
   3 Hydroxy 8 phenyloctanoic acid + ATP + Coenzyme A → 3 Hydroxyphenyloctanoyl CoA + AMP + Diphosphate  (cytosol)

69. R  Hydroxyacyl CoANADP oxidoreductase
   3 Oxophenylnonanoyl CoA + H+ + Nicotinamide adenine dinucleotide phosphate - reduced ⇌ 3 Hydroxyphenylnonanoyl CoA + Nicotinamide adenine dinucleotide phosphate  (cytosol)
   Genes: k141_114_317

70. 3 hydroxyacyl Coa dehydratase   3R  3 hydroxyphenylnonanoyl CoA
   3 Hydroxyphenylnonanoyl CoA ⇌ H2O + Phenyl nona 2 enoyl CoA  (cytosol)

71. R hydroxy phenyl acyl CoA thioesterase  Phenyl C90
   3 Hydroxyphenylnonanoyl CoA + H2O → 3 Hydroxy 9 phenylnonanoic acid + Coenzyme A + H+  (cytosol)
   Genes: k141_448_71

72. R 3 Hydroxyacid Acyl CoA Synthetase  Phenyl C90
   3 Hydroxy 9 phenylnonanoic acid + ATP + Coenzyme A → 3 Hydroxyphenylnonanoyl CoA + AMP + Diphosphate  (cytosol)

73. R  Hydroxyacyl CoANADP oxidoreductase
   3 Oxo 6 acetylthiohexanoyl CoA + H+ + Nicotinamide adenine dinucleotide phosphate - reduced ⇌ 3 Hydroxy 6 acetylthiohexanoyl CoA + Nicotinamide adenine dinucleotide phosphate  (cytosol)
   Genes: k141_114_317

74. 3 hydroxyacyl Coa dehydratase   3R  3 hydroxy 6 acetylthiohexanoyl CoA
   3 Hydroxy 6 acetylthiohexanoyl CoA ⇌ 6 acetylthiohex 2 enoyl CoA + H2O  (cytosol)

75. R hydroxy acetylthio acyl CoA thioesterase  Acetylthio C60
   3 Hydroxy 6 acetylthiohexanoyl CoA + H2O → 3 Hydroxy 6acetylthiohexanoic acid + Coenzyme A + H+  (cytosol)
   Genes: k141_448_71

76. R 3 Hydroxyacid Acyl CoA Synthetase  Acetylthio C60
   3 Hydroxy 6acetylthiohexanoic acid + ATP + Coenzyme A → 3 Hydroxy 6 acetylthiohexanoyl CoA + AMP + Diphosphate  (cytosol)

77. R 3 Hydroxyacid Acyl CoA Synthetase  C160
   3 Hydroxyhexadecanoic acid + ATP + Coenzyme A → 3 Hydroxyhexadecanoyl CoA + AMP + Diphosphate  (cytosol)

78. R hydroxy acyl CoA thioesterase  C160
   3 Hydroxyhexadecanoyl CoA + H2O → 3 Hydroxyhexadecanoic acid + Coenzyme A + H+  (cytosol)
   Genes: k141_448_71

79. R 3 Hydroxyacid Acyl CoA Synthetase  C50
   3 Hydroxypentanoic acid + ATP + Coenzyme A → 3 Hydroxpypentoyl CoA + AMP + Diphosphate  (cytosol)

80. R hydroxy acyl CoA thioesterase  C50
   3 Hydroxpypentoyl CoA + H2O → 3 Hydroxypentanoic acid + Coenzyme A + H+  (cytosol)
   Genes: k141_448_71

81. R 3 Hydroxyacid Acyl CoA Synthetase  Acetylthio C40
   3 Hydroxy 4 acetylthiobutanoic acid + ATP + Coenzyme A → 3 Hydroxy 4 acetylthiobutanyl CoA + AMP + Diphosphate  (cytosol)

82. R hydroxy acetylthio acyl CoA thioesterase  Acetylthio C40
   3 Hydroxy 4 acetylthiobutanyl CoA + H2O → 3 Hydroxy 4 acetylthiobutanoic acid + Coenzyme A + H+  (cytosol)
   Genes: k141_448_71